One subsystem of AGORA2 Enterococcus saccharolyticus ATCC 43076, a genome-scale metabolic model of Enterococcus saccharolyticus ATCC 43076, version 2.01: 10 reactions and 14 genes.

1. 2-Hydroxybutyrate:NAD+ Oxidoreductase, EC 1.1.1.27
   2-Hydroxybutyrate + Nicotinamide adenine dinucleotide ⇌ 2-Oxobutanoate + proton + Nicotinamide adenine dinucleotide - reduced  (cytosol)
   Genes: I572_RS00995 or WP_016176198.1
   Rhea 36374; KEGG R01000; MetaNetX MNXR94796

2. 2-Oxobutanoate formate lyase, EC 2.3.1.54
   2-Oxobutanoate + Coenzyme A → Formate + Propanoyl-CoA  (cytosol)
   Genes: I572_RS06825
   MetaNetX MNXR3938

3. Propanoyl-CoA:acetyl-CoA C-acyltransferase
   choloyl-CoA(4-) + Propanoyl-CoA ⇌ 3alpha,7alpha,12alpha-trihydroxy-24-oxo-5beta-cholestan-26-oyl-CoA(4-) + Coenzyme A  (cytosol)
   Genes: I572_RS12510

4. Phosphate acetyltransferase, EC 2.3.1.8
   hydrogenphosphate + Propanoyl-CoA → Coenzyme A + Propanoyl phosphate  (cytosol)
   Genes: WP_016174458.1 or I572_RS05155
   MetaNetX MNXR4501

5. Propionate kinase, EC 2.7.2.1
   ADP + Propanoyl phosphate ⇌ ATP + Propionate  (cytosol)
   Genes: I572_RS12810 or WP_016175978.1
   MetaNetX MNXR4375

6. S 2 Methyl 3 oxopropanoyl CoA pyruvate carboxyltransferase
   (S)-methylmalonyl-CoA(5-) + Pyruvate ⇌ Oxaloacetate + Propanoyl-CoA  (cytosol)
   Genes: WP_016175079.1 or I572_RS08230
   MetaNetX MNXR84576

7. Malonyl CoA pyruvate carboxytransferase
   Malonyl-CoA + Pyruvate ⇌ Acetyl-CoA + Oxaloacetate  (cytosol)
   Genes: WP_016175079.1 or I572_RS08230
   MetaNetX MNXR14578

8. Acetoacetyl Coenzyme A:Acetate Coa-Transferase, EC 6.2.1.16
   Acetoacetate + ATP + Coenzyme A → Acetoacetyl-CoA + AMP + Diphosphate  (cytosol)
   Genes: unknown gene and I572_RS01835
   Rhea 16120; KEGG R01357; MetaNetX MNXR95136

9. ATP:branched-chain-fatty-acid 1-phosphotransferase
   ATP + proton + Isobutyrate, 2-Methylpropanoate ⇌ 2-Methylpropanoyl phosphate + ADP  (cytosol)
   Genes: WP_016174367.1

10. 3-Oxopropanoate:NADP+ oxidoreductase (decarboxylating, CoA-acetylating)
   Coenzyme A + 3-oxopropanoate + Nicotinamide adenine dinucleotide phosphate ⇌ proton + Malonyl-CoA + Nicotinamide adenine dinucleotide phosphate - reduced  (cytosol)
   Genes: WP_016175870.1 or I572_RS12285
   MetaNetX MNXR8994

Genes: I572_RS00995, WP_016176198.1, I572_RS01835, WP_016174367.1, WP_016175079.1, I572_RS08230, WP_016175870.1, I572_RS12285, I572_RS06825, I572_RS12810, WP_016175978.1, I572_RS12510, WP_016174458.1, I572_RS05155

Subsystem: Propanoate metabolism